cob(II)yrinate a,c-diamide biosynthesis I (early cobalt insertion) in an organism or community that the file does not name
Subsystem of bin_018 (David-Lee86/min-com-choc), a genome-scale metabolic model of an organism or community that the file does not name. It holds 15 reactions and 9 genes.

reaction | equation | compartment | EC | gene rule | PMID
UROPORIIIMETHYLTRANSA-RXN: S-adenosyl-L-methionine:uroporphyrinogen-III C-methyltransferase | S-adenosyl-L-methionine + uroporphyrinogen-III => H+ + S-adenosyl-L-homocysteine + precorrin-1 | cytosol | - | - | -
RXN-8675: S-adenosyl-L-methionine:precorrin-1 C-methyltransferase | S-adenosyl-L-methionine + precorrin-1 => S-adenosyl-L-homocysteine + precorrin-2 | cytosol | - | - | -
DIMETHUROPORDEHYDROG-RXN: S-Adenosyl-L-methionine:uroporphyrin-III C-methyltransferase | precorrin-2 + NAD+ => 2 H+ + sirohydrochlorin + NADH | cytosol | - | bin_018_contig177_223_486_+ | -
4.99.1.3-RXN: sirohydrochlorin cobalt-lyase | sirohydrochlorin + Co2+ => cobalt-sirohydrochlorin + 2 H+ | cytosol | - | - | -
2.1.1.151-RXN: S-adenosyl-L-methionine:cobalt-factor-II C20-methyltransferase | S-adenosyl-L-methionine + cobalt-sirohydrochlorin => H+ + S-adenosyl-L-homocysteine + cobalt-factor III | cytosol | - | bin_018_contig24_3_170_+ | -
RXN-14315 | cobalt-factor III + a reduced two electron carrier => cobalt-precorrin-3 + an oxidized electron carrier | cytosol | - | - | -
RXN-8761: precorrin-3B C17-methyltransferase | S-adenosyl-L-methionine + cobalt-precorrin-3 => cobalt-precorrin-4 + S-adenosyl-L-homocysteine | cytosol | - | - | -
RXN-8762: cobalt-precorrin-4 methyltransferase | S-adenosyl-L-methionine + cobalt-precorrin-4 => S-adenosyl-L-homocysteine + cobalt-precorrin-5A + H+ | cytosol | - | bin_018_contig24_3438_4205_+ | -
RXN-8763: rxn07586 | cobalt-precorrin-5A + H2O => H+ + cobalt-precorrin-5B + acetaldehyde | cytosol | - | (bin_018_contig24_624_1073_+) or (bin_018_contig24_3055_3441_+) or (bin_018_contig24_321_599_+) | -
RXN-8764: rxn07587 | S-adenosyl-L-methionine + cobalt-precorrin-5B => cobalt-precorrin-6A + S-adenosyl-L-homocysteine | cytosol | - | - | -
RXN-8765: precorrin-6A reductase | cobalt-precorrin-6A + NADH => cobalt-precorrin-6B + NAD+ | cytosol | - | bin_018_contig24_1253_1537_- | -
RXN-8766: cobalt-precorrin-6B methylase | S-adenosyl-L-methionine + cobalt-precorrin-6B + H+ => cobalt-precorrin-7 + S-adenosyl-L-homocysteine + CO2 | cytosol | - | - | -
RXN-8767: CbiT | S-adenosyl-L-methionine + cobalt-precorrin-7 => cobalt-precorrin-8 + S-adenosyl-L-homocysteine | cytosol | - | - | -
RXN-8768 | cobalt-precorrin-8 => cobyrinate + H+ | cytosol | - | - | -
RXN-8769: rxn06979 | cobyrinate + 2 L-glutamine + 2 ATP + 2 H2O => cob(II)yrinate a,c-diamide + 2 L-glutamate + 2 ADP + 2 phosphate + 2 H+ | cytosol | - | (bin_018_contig24_5603_6658_+) or (bin_018_contig24_5335_5595_+) | -

Genes: bin_018_contig24_5603_6658_+, bin_018_contig24_5335_5595_+, bin_018_contig24_3_170_+, bin_018_contig24_3438_4205_+, bin_018_contig24_624_1073_+, bin_018_contig24_3055_3441_+, bin_018_contig24_321_599_+, bin_018_contig24_1253_1537_-, bin_018_contig177_223_486_+